Metabolite Repair in Escherichia coli (genome 562.28411)
Subsystem of BiGGr 562_28411, a genome-scale metabolic model of Escherichia coli (genome 562.28411). It holds 8 reactions and 2 genes.
The model file names no subsystems; reactions are grouped by the subsystem or pathway that their identifiers have in BiGG, VMH, KEGG or MetaCyc, so a group may be only a fragment of its pathway.

reaction | equation | compartment | EC | gene rule | PMID
NADPHX dehydratase | ADP(3-) + (S)-NADPHX(4-) → adenosine 5'-monophosphate(2-) + hydron + NADPH(4-) + phosphate | cytosol | - | EKDJFMME_04179 | -
NADPH hydratase | H2O + NADPH(4-) → (R)-NADPHX(4-) | cytosol | - | EKDJFMME_01785 | -
NADPHX epimerase | (R)-NADPHX(4-) ⇌ (S)-NADPHX(4-) | cytosol | - | EKDJFMME_04179 | -
NADPH hydratase | H2O + NADPH(4-) → (S)-NADPHX(4-) | cytosol | - | EKDJFMME_01785 | -
NADH hydratase | H2O + NADH(2-) → (R)-NADHX(2-) | cytosol | - | EKDJFMME_01785 | -
NADHX epimerase | (S)-NADHX(2-) ⇌ (R)-NADHX(2-) | cytosol | - | EKDJFMME_04179 | -
NADHX dehydratase | ADP(3-) + (S)-NADHX(2-) → adenosine 5'-monophosphate(2-) + hydron + NADH(2-) + phosphate | cytosol | - | EKDJFMME_04179 | -
NADH hydratase | H2O + NADH(2-) → (S)-NADHX(2-) | cytosol | - | EKDJFMME_01785 | -

Genes: EKDJFMME_04179, EKDJFMME_01785